AGORA2 Bacteroides sp 2 1 22: Galactose metabolism
Organism: Bacteroides sp 2 1 22
4 reactions and 33 genes.

reaction | equation | compartment | EC | gene rule | PMID
GALU: UTP-Glucose-1-Phosphate Uridylyltransferase | D-Glucose 1-phosphate + H+ + UTP <-> Diphosphate + UDPglucose | cytosol | 2.7.7.9 | - | -
UDPG4E: UDPglucose 4-Epimerase | UDPglucose <-> UDP-D-galactose(2-) | cytosol | 5.1.3.2 | 469588.3.peg.1915 or 469588.3.peg.2416 or 469588.3.peg.2875 or 469588.3.peg.3786 | -
LACZ: b-galactosidase | H2O + Lactose -> D-Galactose + D-glucose | cytosol | 3.2.1.23 | 469588.3.peg.1010 or 469588.3.peg.1115 or 469588.3.peg.1128 or 469588.3.peg.1347 or 469588.3.peg.142 or 469588.3.peg.1486 or 469588.3.peg.2298 or (469588.3.peg.2302 and 469588.3.peg.2303) or 469588.3.peg.2323 or 469588.3.peg.2395 or 469588.3.peg.2530 or 469588.3.peg.292 or 469588.3.peg.326 or 469588.3.peg.3317 or 469588.3.peg.3318 or (469588.3.peg.3342 and 469588.3.peg.3343) or 469588.3.peg.3528 or 469588.3.peg.3641 or 469588.3.peg.4071 or (469588.3.peg.4549 and 469588.3.peg.4550) or 469588.3.peg.552 or 469588.3.peg.733 or 469588.3.peg.760 or 469588.3.peg.763 or 469588.3.peg.864 | -
GALK: Galactokinase | ATP + D-Galactose -> ADP + D-galactopyranose 1-phosphate + H+ | cytosol | 2.7.1.6 | 469588.3.peg.2709 | -

Genes: 469588.3.peg.2709, 469588.3.peg.1010, 469588.3.peg.1115, 469588.3.peg.1128, 469588.3.peg.1347, 469588.3.peg.142, 469588.3.peg.1486, 469588.3.peg.2298, 469588.3.peg.2302, 469588.3.peg.2303, 469588.3.peg.2323, 469588.3.peg.2395, 469588.3.peg.2530, 469588.3.peg.292, 469588.3.peg.326, 469588.3.peg.3317, 469588.3.peg.3318, 469588.3.peg.3342, 469588.3.peg.3343, 469588.3.peg.3528, 469588.3.peg.3641, 469588.3.peg.4071, 469588.3.peg.4549, 469588.3.peg.4550, 469588.3.peg.552, 469588.3.peg.733, 469588.3.peg.760, 469588.3.peg.763, 469588.3.peg.864, 469588.3.peg.1915, 469588.3.peg.2416, 469588.3.peg.2875, 469588.3.peg.3786